One subsystem of Path2Models BMID000000140861, a genome-scale metabolic model of Synechocystis sp. PCC 6803 substr. GT-I: 3 reactions and 3 genes.
The model assigns no subsystems; reactions are grouped by the KEGG pathway of their KEGG reaction, so a group may be only a fragment of its pathway. Arrows are two-way because the pipeline did not curate directions.

1. 2-phenylacetamide amidohydrolase, EC 3.5.1.4
   H(+) + H2O + 2-phenylacetamide <=> H(+) + NH4(+) + phenylacetate  (intracellular)
   Genes: SYNGTI_2561
   KEGG R02540

2. R05551, EC 3.5.1.4, 3.5.1.49
   H2O + acrylamide <=> acrylate + NH4(+)  (intracellular)
   Genes: SYNGTI_2561 or MetaCyc_GJOT_2489_MONOMER
   KEGG R05551

3. Acrylonitrile aminohydrolase, EC 3.5.5.1, 3.5.5.5, 3.5.5.7
   H(+) + 2 H2O + acrylonitrile <=> H(+) + acrylate + NH4(+)  (intracellular)
   Genes: SYNGTI_2753
   KEGG R05358

Genes: SYNGTI_2561, MetaCyc_GJOT_2489_MONOMER, SYNGTI_2753

Subsystem: Styrene degradation